# Biosynthesis of secondary metabolites - Curtobacterium pomorum
KEGG pathway cpom01110
Organism: Curtobacterium pomorum (Prokaryotes > Bacteria > Actinomycetota > Curtobacterium)
Projected from a reference pathway through KEGG orthologs, so not all of it need apply to this organism.
Only part of this genome's gene assignments is listed here.
Class: Pathway map

C5 isoprenoid biosynthesis, non-mevalonate pathway (module M00096, complete in this genome)
1) D-Glyceraldehyde 3-phosphate + Pyruvate <=> 1-Deoxy-D-xylulose 5-phosphate. Reaction R05636.
2) 1-Deoxy-D-xylulose 5-phosphate <=> 2-C-Methyl-D-erythritol 4-phosphate. 2-C-Methyl-D-erythritol 4-phosphate + NADP+ <=> 1-Deoxy-D-xylulose 5-phosphate + NADPH + H+ (R05688, EC 1.1.1.267). Catalysed by 1-deoxy-D-xylulose-5-phosphate reductoisomerase: dxr (ACGH48_11010).
3) 2-C-Methyl-D-erythritol 4-phosphate <=> 4-(Cytidine 5'-diphospho)-2-C-methyl-D-erythritol. 2-C-Methyl-D-erythritol 4-phosphate + CTP <=> 4-(Cytidine 5'-diphospho)-2-C-methyl-D-erythritol + Diphosphate (R05633, EC 2.7.7.60). Catalysed by 2-C-methyl-D-erythritol 4-phosphate cytidylyltransferase / 2-C-methyl-D-erythritol 2,4-cyclodiphosphate synthase: ispD (ACGH48_16630).
4) 4-(Cytidine 5'-diphospho)-2-C-methyl-D-erythritol <=> 2-Phospho-4-(cytidine 5'-diphospho)-2-C-methyl-D-erythritol. Reaction R05634.
5) 2-Phospho-4-(cytidine 5'-diphospho)-2-C-methyl-D-erythritol <=> 2-C-Methyl-D-erythritol 2,4-cyclodiphosphate. 2-Phospho-4-(cytidine 5'-diphospho)-2-C-methyl-D-erythritol <=> 2-C-Methyl-D-erythritol 2,4-cyclodiphosphate + CMP (R05637, EC 4.6.1.12). Catalysed by 2-C-methyl-D-erythritol 4-phosphate cytidylyltransferase / 2-C-methyl-D-erythritol 2,4-cyclodiphosphate synthase: ispD.
6) 2-C-Methyl-D-erythritol 2,4-cyclodiphosphate <=> 1-Hydroxy-2-methyl-2-butenyl 4-diphosphate. 2-C-Methyl-D-erythritol 2,4-cyclodiphosphate + 2 Reduced ferredoxin <=> 1-Hydroxy-2-methyl-2-butenyl 4-diphosphate + H2O + 2 Oxidized ferredoxin (R08689, EC 1.17.7.1). Catalysed by (E)-4-hydroxy-3-methylbut-2-enyl-diphosphate synthase: ispG (ACGH48_10990). Alternatively: 1-Hydroxy-2-methyl-2-butenyl 4-diphosphate + H2O + Oxidized flavodoxin <=> 2-C-Methyl-D-erythritol 2,4-cyclodiphosphate + Reduced flavodoxin (R10859, EC 1.17.7.3). Catalysed by (E)-4-hydroxy-3-methylbut-2-enyl-diphosphate synthase: ispG.
7) 1-Hydroxy-2-methyl-2-butenyl 4-diphosphate <=> Isopentenyl diphosphate. Reaction R05884.
8) Isopentenyl diphosphate <=> Dimethylallyl diphosphate. Reaction R01123.

Ornithine-ammonia cycle (module M00978, complete in this genome)
1) Ammonia <=> L-Glutamine. ATP + L-Glutamate + Ammonia <=> ADP + Orthophosphate + L-Glutamine (R00253, EC 6.3.1.2). Catalysed by glutamine synthetase: glnA (ACGH48_09080), glnA (ACGH48_09105).
2) L-Glutamine <=> Carbamoyl phosphate. 2 ATP + L-Glutamine + HCO3- + H2O <=> 2 ADP + Orthophosphate + L-Glutamate + Carbamoyl phosphate (R00575, EC 6.3.5.5). Catalysed by carbamoyl-phosphate synthase large subunit: carB (ACGH48_10830); carbamoyl-phosphate synthase small subunit: carA (ACGH48_10835).
3) Carbamoyl phosphate <=> L-Citrulline. Carbamoyl phosphate + L-Ornithine <=> Orthophosphate + L-Citrulline (R01398, EC 2.1.3.3). Catalysed by ornithine carbamoyltransferase: argF (ACGH48_16095).
4) L-Citrulline <=> N-(L-Arginino)succinate. Reaction R01954.
5) N-(L-Arginino)succinate <=> L-Arginine. N-(L-Arginino)succinate <=> Fumarate + L-Arginine (R01086, EC 4.3.2.1). Catalysed by argininosuccinate lyase: argH (ACGH48_16085).
6) L-Arginine <=> CO2 + Ammonia. L-Arginine + 2 H2O <=> L-Ornithine + CO2 + 2 Ammonia (R13308, EC 3.5.3.27). Catalysed by arginine dihydrolase: ddaH (ACGH48_00745).

Cysteine biosynthesis, serine => cysteine (module M00021, complete in this genome)
1) L-Serine <=> O-Acetyl-L-serine. L-Serine + Acetyl-CoA <=> O-Acetyl-L-serine + CoA (R00586, EC 2.3.1.30). Catalysed by serine O-acetyltransferase: epsC (ACGH48_13980).
2) O-Acetyl-L-serine + Hydrogen sulfide <=> L-Cysteine. O-Acetyl-L-serine + Hydrogen sulfide <=> L-Cysteine + Acetate (R00897, EC 2.5.1.47). Catalysed by cysteine synthase: cysK (ACGH48_13985).

Trehalose biosynthesis, D-glucose-1P => trehalose (module M00565, partly present)
1) D-Glucose 1-phosphate <=> ADP-glucose. ATP + D-Glucose 1-phosphate <=> Diphosphate + ADP-glucose (R00948, EC 2.7.7.27). Catalysed by glucose-1-phosphate adenylyltransferase: glgC (ACGH48_10455).
2) ADP-glucose <=> Amylose. Reaction R02421.
3) Amylose <=> Starch. Reaction R02110.
4) Starch <=> Maltodextrin. Reaction R11261.
5) Maltodextrin <=> 1-alpha-D-[(1->4)-alpha-D-Glucosyl](n-1)-alpha-D-glucopyranoside (R01824, EC 5.4.99.15). Catalysed by (1->4)-alpha-D-glucan 1-alpha-D-glucosylmutase: treY (ACGH48_05640).
6) 1-alpha-D-[(1->4)-alpha-D-Glucosyl](n-1)-alpha-D-glucopyranoside <=> alpha,alpha-Trehalose. 1-alpha-D-[(1->4)-alpha-D-Glucosyl](n-1)-alpha-D-glucopyranoside + H2O <=> alpha,alpha-Trehalose + Maltodextrin (R11256, EC 3.2.1.141). Catalysed by maltooligosyltrehalose trehalohydrolase: treZ (ACGH48_05635).

Further reactions
* (R)-Mevalonate <=> (R)-5-Phosphomevalonate. ATP + (R)-Mevalonate <=> ADP + (R)-5-Phosphomevalonate (R02245, EC 2.7.1.36). Catalysed by mevalonate kinase: mvk (ACGH48_15500).
* Pyruvate <=> (S)-2-Acetolactate. (S)-2-Acetolactate + CO2 <=> 2 Pyruvate (R00226, EC 2.2.1.6). Catalysed by acetolactate synthase I/III small subunit: ilvN (ACGH48_12215).
* 2-Oxobutanoate <=> (S)-2-Aceto-2-hydroxybutanoate. Pyruvate + 2-Oxobutanoate <=> (S)-2-Aceto-2-hydroxybutanoate + CO2 (R08648, EC 2.2.1.6). Catalysed by acetolactate synthase I/III small subunit: ilvN.
* L-Histidinol phosphate <=> L-Histidinol. L-Histidinol phosphate + H2O <=> L-Histidinol + Orthophosphate (R03013, EC 3.1.3.15). Catalysed by histidinol-phosphatase: hisN (ACGH48_11530).
* L-Histidinol <=> L-Histidinal. L-Histidinol + NAD+ <=> L-Histidinal + NADH + H+ (R03012, EC 1.1.1.23). Catalysed by histidinol dehydrogenase: hisD (ACGH48_08215).
* L-Histidinal <=> L-Histidine. L-Histidinal + H2O + NAD+ <=> L-Histidine + NADH + H+ (R01163, EC 1.1.1.23). Catalysed by histidinol dehydrogenase: hisD.
* L-Glutamate <=> L-Glutamyl-tRNA(Glu). tRNA(Glu) + L-Glutamate + ATP <=> L-Glutamyl-tRNA(Glu) + Diphosphate + AMP (R05578, EC 6.1.1.17). Catalysed by glutamyl-tRNA synthetase: gltX (ACGH48_12155).
* 5-Aminolevulinate <=> Porphobilinogen. 2 5-Aminolevulinate <=> Porphobilinogen + 2 H2O (R00036, EC 4.2.1.24). Catalysed by porphobilinogen synthase: hemB (ACGH48_00615).
* Porphobilinogen <=> Hydroxymethylbilane. 4 Porphobilinogen + H2O <=> Hydroxymethylbilane + 4 Ammonia (R00084, EC 2.5.1.61). Catalysed by hydroxymethylbilane synthase: hemC (ACGH48_00605).
* Uroporphyrinogen III <=> Coproporphyrinogen III. Uroporphyrinogen III <=> Coproporphyrinogen III + 4 CO2 (R03197, EC 4.1.1.37). Catalysed by uroporphyrinogen decarboxylase: hemE (ACGH48_00570).
* Glycine <=> Ammonia. Glycine + Tetrahydrofolate + NAD+ <=> 5,10-Methylenetetrahydrofolate + Ammonia + CO2 + NADH + H+ (R01221, EC 1.4.1.27). Catalysed by dihydrolipoyl dehydrogenase: lpdA (ACGH48_09130); glycine cleavage system T protein (aminomethyltransferase): gcvT (ACGH48_05000).
* GTP <=> 2,5-Diamino-6-(5-phospho-D-ribosylamino)pyrimidin-4(3H)-one. GTP + 4 H2O <=> Formate + 2,5-Diamino-6-(5-phospho-D-ribosylamino)pyrimidin-4(3H)-one + 2 Orthophosphate (R00425, EC 3.5.4.25). Catalysed by 3,4-dihydroxy 2-butanone 4-phosphate synthase / GTP cyclohydrolase II: ribB (ACGH48_13570).
* D-Ribulose 5-phosphate <=> L-3,4-Dihydroxybutan-2-one 4-phosphate. D-Ribulose 5-phosphate <=> L-3,4-Dihydroxybutan-2-one 4-phosphate + Formate (R07281, EC 4.1.99.12). Catalysed by 3,4-dihydroxy 2-butanone 4-phosphate synthase / GTP cyclohydrolase II: ribB.
* 5-Amino-6-(1-D-ribitylamino)uracil + L-3,4-Dihydroxybutan-2-one 4-phosphate <=> 6,7-Dimethyl-8-(D-ribityl)lumazine. 5-Amino-6-(1-D-ribitylamino)uracil + L-3,4-Dihydroxybutan-2-one 4-phosphate <=> 6,7-Dimethyl-8-(D-ribityl)lumazine + 2 H2O + Orthophosphate (R04457, EC 2.5.1.78). Catalysed by 6,7-dimethyl-8-ribityllumazine synthase: ribH (ACGH48_13565).
* L-Methionine <=> S-Adenosyl-L-methionine. Orthophosphate + Diphosphate + S-Adenosyl-L-methionine <=> ATP + L-Methionine + H2O (R00177, EC 2.5.1.6). Catalysed by S-adenosylmethionine synthetase: metK (ACGH48_10810).
* LL-2,6-Diaminoheptanedioate <=> meso-2,6-Diaminoheptanedioate (R02735, EC 5.1.1.7). Catalysed by diaminopimelate epimerase: dapF (ACGH48_06795).
* 2-Dehydro-3-deoxy-D-arabino-heptonate 7-phosphate <=> 3-Dehydroquinate. 2-Dehydro-3-deoxy-D-arabino-heptonate 7-phosphate <=> 3-Dehydroquinate + Orthophosphate (R03083, EC 4.2.3.4). Catalysed by 3-dehydroquinate synthase: aroB (ACGH48_10880).
* 3-Dehydroquinate <=> 3-Dehydroshikimate. 3-Dehydroquinate <=> 3-Dehydroshikimate + H2O (R03084, EC 4.2.1.10). Catalysed by 3-dehydroquinate dehydratase II: aroQ (ACGH48_13665).
* L-Homoserine <=> O-Phospho-L-homoserine. ATP + L-Homoserine <=> ADP + O-Phospho-L-homoserine (R01771, EC 2.7.1.39). Catalysed by homoserine kinase: thrB (ACGH48_11160).
* dTDP-glucose <=> dTDP-4-oxo-6-deoxy-D-glucose. dTDP-glucose <=> dTDP-4-oxo-6-deoxy-D-glucose + H2O (R06513, EC 4.2.1.46). Catalysed by dTDP-glucose 4,6-dehydratase: rfbB (ACGH48_12560).
* 3-Methyl-2-oxobutanoic acid + Acetyl-CoA <=> alpha-Isopropylmalate. alpha-Isopropylmalate + CoA <=> Acetyl-CoA + 3-Methyl-2-oxobutanoic acid + H2O (R01213, EC 2.3.3.13). Catalysed by 2-isopropylmalate synthase: ACGH48_09820.
* alpha-Isopropylmalate <=> 2-Isopropylmaleate. alpha-Isopropylmalate <=> 2-Isopropylmaleate + H2O (R03968, EC 4.2.1.33). Catalysed by 3-isopropylmalate/(R)-2-methylmalate dehydratase small subunit: leuD (ACGH48_12010).
* (2R,3S)-3-Isopropylmalate <=> 2-Isopropylmaleate. (2R,3S)-3-Isopropylmalate <=> 2-Isopropylmaleate + H2O (R04001, EC 4.2.1.33). Catalysed by 3-isopropylmalate/(R)-2-methylmalate dehydratase small subunit: leuD.
* Phosphoenolpyruvate + Glycerone <=> Pyruvate + Glycerone phosphate (R01012, EC 2.7.1.121). Catalysed by phosphoenolpyruvate---glycerone phosphotransferase subunit DhaK: dhaK (ACGH48_10170).
* Pyruvate <=> Phosphoenolpyruvate. ATP + Pyruvate <=> ADP + Phosphoenolpyruvate (R00200, EC 2.7.1.40). Catalysed by pyruvate kinase: pyk (ACGH48_10715).
* Pyruvate <=> Acetyl-CoA. Pyruvate + CoA + NAD+ <=> Acetyl-CoA + CO2 + NADH + H+ (R00209, EC 1.2.1.104). Catalysed by pyruvate dehydrogenase E1 component: aceE (ACGH48_08605); dihydrolipoyl dehydrogenase: lpdA; pyruvate dehydrogenase E2 component (dihydrolipoyllysine-residue acetyltransferase): sucB (ACGH48_09125).
* 2-Oxoglutarate <=> Succinyl-CoA. 2-Oxoglutarate + CoA + NAD+ <=> Succinyl-CoA + CO2 + NADH + H+ (R08549, EC 1.2.1.105). Catalysed by dihydrolipoyl dehydrogenase: lpdA.
* L-Glutamate <=> L-Glutamyl 5-phosphate. ATP + L-Glutamate <=> ADP + L-Glutamyl 5-phosphate (R00239, EC 2.7.2.11). Catalysed by glutamate 5-kinase: proB (ACGH48_06135).
* N-Acetyl-L-glutamate <=> N-Acetyl-L-glutamate 5-phosphate. ATP + N-Acetyl-L-glutamate <=> ADP + N-Acetyl-L-glutamate 5-phosphate (R02649, EC 2.7.2.8). Catalysed by acetylglutamate kinase: argB (ACGH48_16105).
* Uroporphyrinogen I <=> Coproporphyrinogen I. Uroporphyrinogen I <=> Coproporphyrinogen I + 4 CO2 (R04972, EC 4.1.1.37). Catalysed by uroporphyrinogen decarboxylase: hemE.
* L-Serine <=> Pyruvate. L-Serine <=> Pyruvate + Ammonia (R00220, EC 4.3.1.19). Catalysed by threonine dehydratase: ilvA (ACGH48_04690).
* L-Serine <=> O-Phospho-L-serine. O-Phospho-L-serine + H2O <=> L-Serine + Orthophosphate (R00582, EC 3.1.3.3). Catalysed by phosphoserine phosphatase: serB (ACGH48_10460).
* O-Phospho-L-serine <=> 3-Phosphonooxypyruvate. O-Phospho-L-serine + 2-Oxoglutarate <=> 3-Phosphonooxypyruvate + L-Glutamate (R04173, EC 2.6.1.52). Catalysed by phosphoserine aminotransferase: serC (ACGH48_16500).
* Ammonia <=> L-Glutamine. L-Glutamine + H2O <=> L-Glutamate + Ammonia (R00256, EC 3.5.1.2, 6.3.5.5). Catalysed by carbamoyl-phosphate synthase large subunit: carB; carbamoyl-phosphate synthase small subunit: carA; phosphoribosylformylglycinamidine synthase subunit PurQ / glutaminase: purQ (ACGH48_03010).
* ATP + Glycerol <=> ADP + sn-Glycerol 3-phosphate (R00847, EC 2.7.1.30). Catalysed by glycerol kinase: glpK (ACGH48_10160).
* ADP <=> ATP. ATP + NDP <=> ADP + Nucleoside triphosphate (R00331, EC 2.7.4.6). Catalysed by nucleoside-diphosphate kinase: ndk (ACGH48_06085).
* D-Glyceraldehyde 3-phosphate <=> 3-Phospho-D-glyceroyl phosphate. D-Glyceraldehyde 3-phosphate + Orthophosphate + NAD+ <=> 3-Phospho-D-glyceroyl phosphate + NADH + H+ (R01061, EC 1.2.1.12). Catalysed by glyceraldehyde 3-phosphate dehydrogenase (phosphorylating): gap (ACGH48_05445), gap (ACGH48_10580).
* D-Fructose 6-phosphate <=> D-Fructose 1,6-bisphosphate. D-Fructose 1,6-bisphosphate + H2O <=> D-Fructose 6-phosphate + Orthophosphate (R00762, EC 3.1.3.11). Catalysed by fructose-1,6-bisphosphatase II: glpX (ACGH48_04785).
* 2-Oxoadipate <=> Glutaryl-CoA. 2-Oxoadipate + CoA + NAD+ <=> Glutaryl-CoA + CO2 + NADH + H+ (R01933, EC 1.2.1.-). Catalysed by dihydrolipoyl dehydrogenase: lpdA.
* D-Glucose 1-phosphate <=> alpha-D-Glucose 6-phosphate (R00959, EC 5.4.2.2). Catalysed by phosphoglucomutase: pgm (ACGH48_03430).
* D-Glucono-1,5-lactone 6-phosphate <=> 6-Phospho-D-gluconate. D-Glucono-1,5-lactone 6-phosphate + H2O <=> 6-Phospho-D-gluconate (R02035, EC 3.1.1.31). Catalysed by 6-phosphogluconolactonase: pgl (ACGH48_10555).
* 6-Phospho-D-gluconate <=> D-Ribulose 5-phosphate. 6-Phospho-D-gluconate + NADP+ <=> D-Ribulose 5-phosphate + CO2 + NADPH + H+ (R01528, EC 1.1.1.44). Catalysed by 6-phosphogluconate dehydrogenase: gnd (ACGH48_00015), gndA (ACGH48_04525).
* 6-Phospho-D-gluconate <=> D-Ribulose 5-phosphate. 6-Phospho-D-gluconate + NAD+ <=> D-Ribulose 5-phosphate + CO2 + NADH + H+ (R10221, EC 1.1.1.343). Catalysed by 6-phosphogluconate dehydrogenase: gnd, gndA.
* D-Glucose 1-phosphate <=> D-Glucose 6-phosphate (R08639, EC 5.4.2.2). Catalysed by phosphoglucomutase: pgm.
* Succinate <=> Succinyl-CoA. ATP + Succinate + CoA <=> ADP + Orthophosphate + Succinyl-CoA (R00405, EC 6.2.1.5). Catalysed by succinyl-CoA synthetase alpha subunit: sucD (ACGH48_17135); succinyl-CoA synthetase beta subunit: sucC (ACGH48_17140).
* L-Threonine <=> 2-Oxobutanoate. L-Threonine <=> 2-Oxobutanoate + Ammonia (R00996, EC 4.3.1.19). Catalysed by threonine dehydratase: ilvA.
* IMP <=> 1-(5'-Phosphoribosyl)-5-formamido-4-imidazolecarboxamide. IMP + H2O <=> 1-(5'-Phosphoribosyl)-5-formamido-4-imidazolecarboxamide (R01127, EC 3.5.4.10). Catalysed by phosphoribosylaminoimidazolecarboxamide formyltransferase / IMP cyclohydrolase: purH (ACGH48_17120).
* Xanthosine 5'-phosphate <=> Xanthine. Xanthosine 5'-phosphate + Diphosphate <=> Xanthine + 5-Phospho-alpha-D-ribose 1-diphosphate (R02142, EC 2.4.2.8). Catalysed by hypoxanthine phosphoribosyltransferase: hpt (ACGH48_00805).
* Xanthosine 5'-phosphate <=> Xanthosine. Xanthosine 5'-phosphate + H2O <=> Xanthosine + Orthophosphate (R02719, EC 3.1.3.5). Catalysed by 5'-nucleotidase: ACGH48_02745.
* 5-Phosphoribosylamine <=> 5-Phospho-alpha-D-ribose 1-diphosphate. 5-Phosphoribosylamine + Diphosphate + L-Glutamate <=> L-Glutamine + 5-Phospho-alpha-D-ribose 1-diphosphate + H2O (R01072, EC 2.4.2.14). Catalysed by amidophosphoribosyltransferase: purF (ACGH48_03135).
* beta-D-Glucose <=> beta-D-Glucose 6-phosphate. Polyphosphate + beta-D-Glucose <=> Polyphosphate + beta-D-Glucose 6-phosphate (R02187, EC 2.7.1.63). Catalysed by polyphosphate glucokinase: ppgK (ACGH48_09065).
* alpha-D-Glucose <=> alpha-D-Glucose 6-phosphate. Polyphosphate + alpha-D-Glucose <=> Polyphosphate + alpha-D-Glucose 6-phosphate (R02189, EC 2.7.1.63). Catalysed by polyphosphate glucokinase: ppgK.
* 5'-Phosphoribosyl-N-formylglycinamide <=> 2-(Formamido)-N1-(5'-phosphoribosyl)acetamidine. ATP + 5'-Phosphoribosyl-N-formylglycinamide + L-Glutamine + H2O <=> ADP + Orthophosphate + 2-(Formamido)-N1-(5'-phosphoribosyl)acetamidine + L-Glutamate (R04463, EC 6.3.5.3). Catalysed by phosphoribosylformylglycinamidine synthase subunit PurS: purS (ACGH48_03015); phosphoribosylformylglycinamidine synthase subunit PurQ / glutaminase: purQ; phosphoribosylformylglycinamidine synthase subunit PurL: purL (ACGH48_02995).
* 2-(Formamido)-N1-(5'-phosphoribosyl)acetamidine <=> Aminoimidazole ribotide. ATP + 2-(Formamido)-N1-(5'-phosphoribosyl)acetamidine <=> ADP + Orthophosphate + Aminoimidazole ribotide (R04208, EC 6.3.3.1). Catalysed by phosphoribosylformylglycinamidine cyclo-ligase: purM (ACGH48_03140).
* 1-(5'-Phosphoribosyl)-5-amino-4-(N-succinocarboxamide)-imidazole <=> 1-(5'-Phosphoribosyl)-5-amino-4-imidazolecarboxamide. 1-(5'-Phosphoribosyl)-5-amino-4-(N-succinocarboxamide)-imidazole <=> Fumarate + 1-(5'-Phosphoribosyl)-5-amino-4-imidazolecarboxamide (R04559, EC 4.3.2.2). Catalysed by adenylosuccinate lyase: purB (ACGH48_01910).
* 1-(5'-Phosphoribosyl)-5-amino-4-imidazolecarboxamide <=> 1-(5'-Phosphoribosyl)-5-formamido-4-imidazolecarboxamide. 10-Formyltetrahydrofolate + 1-(5'-Phosphoribosyl)-5-amino-4-imidazolecarboxamide <=> Tetrahydrofolate + 1-(5'-Phosphoribosyl)-5-formamido-4-imidazolecarboxamide (R04560, EC 2.1.2.3). Catalysed by phosphoribosylaminoimidazolecarboxamide formyltransferase / IMP cyclohydrolase: purH.
* Enzyme N6-(dihydrolipoyl)lysine + NAD+ <=> Enzyme N6-(lipoyl)lysine + NADH + H+ (R07618, EC 1.8.1.4). Catalysed by dihydrolipoyl dehydrogenase: lpdA.

Modules complete in this genome
* Cysteine biosynthesis, serine => cysteine (M00021)
* Histidine biosynthesis, PRPP => histidine (M00026)
* C5 isoprenoid biosynthesis, non-mevalonate pathway (M00096)
* Ornithine-ammonia cycle (M00978)
